CG (cumbof/muODE): methyl ketone biosynthesis (engineered)
Organism: an organism or community that the file does not name
5 reactions and 1 gene.

- H+ + O2 + strcoa → H2O2 + (2E)-Octadecenoyl-CoA in the cytosol. acyl-CoA oxidase (octadecanoyl-CoA), peroxisomal (EC 1.3.3.6), encoded by CP102272_1_5383.
- O2 + Palmitoyl-CoA → H2O2 + (2E)-Hexadecenoyl-CoA in the cytosol. acyl-CoA oxidase (hexadecanoyl-CoA), peroxisomal (EC 1.3.3.6), encoded by CP102272_1_5383.
- O2 + Myristoyl-CoA → H2O2 + (2E)-Tetradecenoyl-CoA in the cytosol. acyl-CoA oxidase (EC 1.3.3.6), encoded by CP102272_1_5383.
- O2 + Lauroyl-CoA → H2O2 + (2E)-Dodecenoyl-CoA in the cytosol. acyl-CoA oxidase (dodecanoyl-CoA), peroxisomal (EC 1.3.3.6), encoded by CP102272_1_5383.
- O2 + Decanoyl-CoA → H2O2 + (2E)-Decenoyl-CoA in the cytosol. acyl-CoA oxidase (decanoyl-CoA), peroxisomal (EC 1.3.3.6), encoded by CP102272_1_5383.